1290427.3 (emmamglass/PATHGENN): Terpenoid backbone biosynthesis
Organism: Rickettsia prowazekii str. NMRC Madrid E
6 reactions and 5 genes.
The model file names no subsystems; reactions are grouped by the subsystem or pathway that their identifiers have in BiGG, VMH, KEGG or MetaCyc, so a group may be only a fragment of its pathway.
Gene identifiers with a prefix, such as azz:DEW08_08080, appear to be sequence matches in KEGG and can belong to other species.

1. (E)-4-hydroxy-3-methylbut-2-en-1-yl-diphosphate:oxidized ferredoxin (rxn32619_c), EC 1.17.7.1
   2-C-methyl-D-erythritol2-4-cyclodiphosphate + 2 H+ + 2 Reducedferredoxin <-> H2O + 1-Hydroxy-2-methyl-2-butenyl 4-diphosphate + 2 Oxidizedferredoxin  (cytosol)
   Genes: azz:DEW08_08080

2. (E)-4-hydroxy-3-methylbut-2-en-1-yl diphosphate reductase (rxn26481_c), EC 1.17.1.2
   1-Hydroxy-2-methyl-2-butenyl 4-diphosphate + NADH + H+ -> H2O + NAD + DMAPP  (cytosol)
   Genes: sth:STH1670

3. Isopentenylpyrophosphate Isomerase (rxn19936_c), EC 5.3.3.2
   Isopentenyldiphosphate <-> DMAPP  (cytosol)
   Genes: rpr:RP452

4. (E)-4-hydroxy-3-methylbut-2-en-1-yl diphosphate reductase (rxn19956_c), EC 1.17.1.2
   NADPH + H+ + 1-Hydroxy-2-methyl-2-butenyl 4-diphosphate -> H2O + NADP + Isopentenyldiphosphate  (cytosol)
   Genes: sth:STH1670

5. Di-Trans,Poly-Cis-Decaprenyl-Diphosphate:Isopentenyl-Diphosphate (rxn32376_c), EC 2.5.1.31
   7 Isopentenyldiphosphate + trans,trans,cis-Geranylgeranyl diphosphate -> Bactoprenyl diphosphate + 7 PPi + 7 H+  (cytosol)
   Genes: rpl:H375_1840

6. (2E,6E)-Farnesyl-Diphosphate:Isopentenyl-Diphosphate Farnesyltranstransferase (Adding 5 Isopentenyl Units) (rxn09037_c), EC 2.5.1.90
   5 Isopentenyldiphosphate + Farnesyldiphosphate -> 5 PPi + 5 H+ + Farnesylfarnesylgeraniol  (cytosol)
   Genes: rpr:RP479

Genes: rpl:H375_1840, rpr:RP452, rpr:RP479, sth:STH1670, azz:DEW08_08080